One subsystem of AGORA2 Escherichia coli MP021552 7, a genome-scale metabolic model of Escherichia coli MP021552 7, version 2.01: 185 reactions and 4 genes.

- 1-hydroxy S-ibuprofen-glucuronide + H2O => 1-hydroxy S-ibuprofen + D-glucuronate + H+ in the cytosol. 1-hydroxy S-ibuprofen beta-glucuronidase, encoded by 1116132.3.2509_56.peg.
- 1-OH-midazolam-glucuronide + H2O => 1-OH-midazolam + D-glucuronate in the cytosol. 1-OH-midazolam-glucuronide beta-glucuronidase, encoded by 1116132.3.2509_56.peg.
- 2-hydroxy-atorvastatin-acyl-glucuronide + H2O => 2-hydroxy-atorvastatin-acid / ortho-hydroxy-atorvastatin acid + D-glucuronate + H+ in the cytosol. 2-hydroxy-atorvastatin-acyl-glucuronide beta-glucuronidase, encoded by 1116132.3.2509_56.peg.
- 2-hydroxy-atorvastatin-lactone-glucuronide + H2O => 2-hydroxy-atorvastatin-lactone / ortho-hydroxy-atorvastatin lactone + D-glucuronate in the cytosol. 2-hydroxy-atorvastatin-lactone-glucuronide beta-glucuronidase, encoded by 1116132.3.2509_56.peg.
- 2-hydroxy S-ibuprofen-glucuronide + H2O => 2-hydroxy-S-ibuprofen + D-glucuronate + H+ in the cytosol. 2-hydroxy-S-ibuprofen beta-glucuronidase, encoded by 1116132.3.2509_56.peg.
- 2-Hydroxy Carbamazepine Glucuronide + H2O => 2-Hydroxycarbamazepine + D-glucuronate in the cytosol. 2-Hydroxy Carbamazepine Glucuronide beta-glucuronidase, encoded by 1116132.3.2509_56.peg.
- 2-Hydroxymetronidazole Glucuronide + H2O => 2-Hydroxymetronidazole + D-glucuronate in the cytosol. 2-Hydroxymetronidazole Glucuronide beta-glucuronidase, encoded by 1116132.3.2509_56.peg.
- 3-hydroxy S-ibuprofen-glucuronide + H2O => 3-hydroxy S-ibuprofen + D-glucuronate + H+ in the cytosol. 3-hydroxy S-ibuprofen beta-glucuronidase, encoded by 1116132.3.2509_56.peg.
- 3-Hydroxy Carbamazepine Glucuronide + H2O => 3-Hydroxycarbamazepine + D-glucuronate in the cytosol. 3-Hydroxy Carbamazepine Glucuronide beta-glucuronidase, encoded by 1116132.3.2509_56.peg.
- 3-Hydroxydesloratadine Glucuronide + H2O => 3-Hydroxydesloratadine + D-glucuronate in the cytosol. 3-Hydroxydesloratadine Glucuronide beta-glucuronidase, encoded by 1116132.3.2509_56.peg.
- 3-Hydroxy N-Desethylamiodarone Glucuronide (3-Hydroxy_MDEA_Glc) (M15) + H2O => 3-Hydroxy N-Desethylamiodarone (3-Hydroxy_MDEA) (M8) + D-glucuronate in the cytosol. 3-Hydroxy N-Desethylamiodarone Glucuronide (3-Hydroxy_MDEA_Glc) (M15) beta-glucuronidase, encoded by 1116132.3.2509_56.peg.
- 3-Hydroxymorphinan O-Glucuronide + H2O => 3-Hydroxymorphinan + D-glucuronate in the cytosol. 3-Hydroxymorphinan O-Glucuronide beta-glucuronidase, encoded by 1116132.3.2509_56.peg.
- 4-Dehydroxytempol 1-O-Glucuronide + H2O => 4-Dehydroxytempol + D-glucuronate + H+ in the cytosol. 4-Dehydroxytempol 1-O-Glucuronide beta-glucuronidase, encoded by 1116132.3.2509_56.peg.
- 4-OH-midazolam-glucuronide + H2O => 4-OH-midazolam + D-glucuronate in the cytosol. 4-OH-midazolam-glucuronide beta-glucuronidase, encoded by 1116132.3.2509_56.peg.
- 4-Hydroxydiclofenac Glucuronide + H2O => 4-Hydroxydiclofenac + D-glucuronate + H+ in the cytosol. 4-Hydroxydiclofenac Glucuronide beta-glucuronidase, encoded by 1116132.3.2509_56.peg.
- 4-Hydroxybenzyl Ketoprofen Glucuronide + H2O => 4-Hydroxybenzyl Ketoprofen + D-glucuronate + H+ in the cytosol. 4-Hydroxybenzyl Ketoprofen Glucuronide beta-glucuronidase, encoded by 1116132.3.2509_56.peg.
- 4-Hydroxy Levamisole Glucuronide + H2O => 4-Hydroxy Levamisole (M1) + D-glucuronate in the cytosol. 4-Hydroxy Levamisole Glucuronide beta-glucuronidase, encoded by 1116132.3.2509_56.peg.
- 4-Hydroxymethamphetamine Glucuronide + H2O => 4-Hydroxymethamphetamine + D-glucuronate + H+ in the cytosol. 4-Hydroxymethamphetamine Glucuronide beta-glucuronidase, encoded by 1116132.3.2509_56.peg.
- 4-Hydroxypropranolol Glucuronide + H2O => 4-Hydroxypropanolol + D-glucuronate in the cytosol. 4-Hydroxypropranolol Glucuronide beta-glucuronidase, encoded by 1116132.3.2509_56.peg.
- 4-Hydroxy Triazolam Glucuronide + H2O => 4-Hydroxytriazolam + D-glucuronate in the cytosol. 4-Hydroxy Triazolam Glucuronide beta-glucuronidase, encoded by 1116132.3.2509_56.peg.
- 4-Hydroxyvoriconazole Glucuronide + H2O => 4-Hydroxyvoriconazole + D-glucuronate + H+ in the cytosol. 4-Hydroxyvoriconazole Glucuronide beta-glucuronidase, encoded by 1116132.3.2509_56.peg.
- 5,6-Dihydro-5-fluorouracil + NADP+ <=> 5-Fluorouracil + H+ + NADPH in the cytosol. Dihydrouracil Dehydrogenase (NADP) (5,6-dihydro-fluorouracil), encoded by 1116132.3.3070_36.peg.
- 5-hydroxy-fluvastatin-glucuronide + H2O => 5-hydroxy-fluvastatin + D-glucuronate in the cytosol. 5-hydroxy-fluvastatin-glucuronide beta-glucuronidase, encoded by 1116132.3.2509_56.peg.
- 5-Hydroxy-Sulfapyridine-O-Glucuronide + H2O => 5-Hydroxy-Sulfapyridine + D-glucuronate + H+ in the cytosol. 5-Hydroxy-Sulfapyridine-O-Glucuronide beta-glucuronidase, encoded by 1116132.3.2509_56.peg.
- 6-beta-OH-gliclazide-glucuronide + H2O => 6-beta-OH-gliclazide + D-glucuronate in the cytosol. 6-beta-OH-gliclazide-glucuronide beta-glucuronidase, encoded by 1116132.3.2509_56.peg.
- 6-hydroxy-fluvastatin-glucuronide + H2O => 6-hydroxy-fluvastatin + D-glucuronate in the cytosol. 6-hydroxy-fluvastatin-glucuronide beta-glucuronidase, encoded by 1116132.3.2509_56.peg.
- 7-beta-OH-gliclazide-glucuronide + H2O => 7-beta-OH-gliclazide + D-glucuronate in the cytosol. 7-beta-OH-gliclazide beta-glucuronidase, encoded by 1116132.3.2509_56.peg.
- 7-hydroxy-Efavirenz Glucuronide + H2O => 7-hydroxy-Efavirenz + D-glucuronate + H+ in the cytosol. 7-hydroxy-Efavirenz Glucuronide beta-glucuronidase, encoded by 1116132.3.2509_56.peg.
- 8,14-Dihydroxyefavirenz Glucuronide + H2O => 8,14-Dihydroxyefavirenz + D-glucuronate + H+ in the cytosol. 8 14-Dihydroxyefavirenz Glucuronide beta-glucuronidase, encoded by 1116132.3.2509_56.peg.
- 8-hydroxy-Efavirenz Glucuronide + H2O => 8-hydroxy-Efavirenz + D-glucuronate + H+ in the cytosol. 8-hydroxy-Efavirenz Glucuronide beta-glucuronidase, encoded by 1116132.3.2509_56.peg.
- 5-Aminosalicylic Acid (Mesalamine) + Acetyl-CoA => N-Acetyl-5-Aminosalicylic Acid + CoA in the cytosol. 5-aminosalicylic acid acetylation, encoded by 1116132.3.2348_48.peg.
- Acetaminophen glucuronide + H2O => acetaminophen/ paracetamol + D-glucuronate in the cytosol. Acetaminophen glucuronide beta-glucuronidase, encoded by 1116132.3.2509_56.peg.
- Acetaminophen Glucuronide + H2O => acetaminophen/ paracetamol + D-glucuronate in the cytosol. Acetaminophen Glucuronide beta-glucuronidase, encoded by 1116132.3.2509_56.peg.
- Acetyl 4-Aminobenzoylglycine Glucuronide + H2O => Acetyl 4-Aminobenzoylglycine + D-glucuronate in the cytosol. Acetyl 4-Aminobenzoylglycine Glucuronide beta-glucuronidase, encoded by 1116132.3.2509_56.peg.
- O2 [periplasm] + R788 (Fostamatinib) [periplasm] => CO2 [periplasm] + H+ [cytosol] + phosphate [cytosol] + R406 [periplasm]. Glycerone Phosphate Phosphohydrolase (Fostamatinib), periplasmatic, no gene assigned.
- 4-Hydroxyalprazolam Glucuronide + H2O => 4-Hydroxyalprazolam + D-glucuronate in the cytosol. 4-Hydroxyalprazolam Glucuronide beta-glucuronidase, encoded by 1116132.3.2509_56.peg.
- Alpha-Hydroxyalprazolam Glucuronide + H2O => Alpha-Hydroxyalprazolam + D-glucuronate in the cytosol. Alpha-Hydroxyalprazolam Glucuronide beta-glucuronidase, encoded by 1116132.3.2509_56.peg.
- Desmethylalfentanil Glucuronide (AM14 Glucuronide) + H2O => Desmethylalfentanil (AM14) + D-glucuronate + H+ in the cytosol. Desmethylalfentanil Glucuronide (AM14 Glucuronide) beta-glucuronidase, encoded by 1116132.3.2509_56.peg.
- AM1c-glucuronide (cyclosporine) + H2O => AM1c (cyclosporine) + D-glucuronate in the cytosol. AM1c-glucuronide (cyclosporine) beta-glucuronidase, encoded by 1116132.3.2509_56.peg.
- N-(4-Hydroxyphenyl)Propanamide Glucuronide (AM5 Glucuronide) + H2O => N-(4-Hydroxyphenyl)Propanamide (AM5) + D-glucuronate + H+ in the cytosol. N-(4-Hydroxyphenyl)Propanamide Glucuronide (AM5 Glucuronide) beta-glucuronidase, encoded by 1116132.3.2509_56.peg.
- Desmethylnoralfentanil Glucuronide (AM6 Glucuronide) + H2O => Desmethylnoralfentanil (AM6) + D-glucuronate + H+ in the cytosol. Desmethylnoralfentanil Glucuronide (AM6 Glucuronide) beta-glucuronidase, encoded by 1116132.3.2509_56.peg.
- Carboxylamiodarone Glucuronide (M19) + H2O => Carboxylamiodarone (M12) + D-glucuronate + H+ in the cytosol. Carboxylamiodarone Glucuronide (M19) beta-glucuronidase, encoded by 1116132.3.2509_56.peg.
- Amiodarone Glucuronide (M16) + H2O => Amiodarone + D-glucuronate + H+ in the cytosol. Amiodarone Glucuronide (M16) beta-glucuronidase, encoded by 1116132.3.2509_56.peg.
- Amantadine M6 Glucuronide + H2O => Oxidation Product Of M3 M6 + D-glucuronate in the cytosol. Amantadine M6 Glucuronide beta-glucuronidase, encoded by 1116132.3.2509_56.peg.
- 4-Aminobenzoylglycine Glucuronide + H2O => 4-Aminobenzoylglycine + D-glucuronate in the cytosol. 4-Aminobenzoylglycine Glucuronide beta-glucuronidase, encoded by 1116132.3.2509_56.peg.
- atorvastatin-acyl-glucuronide / G2 => atorvastatin-lactone + D-glucuronate in the cytosol. atorvastatin-acyl-glucuronide / G2 beta-glucuronidase, encoded by 1116132.3.2509_56.peg.
- atorvastatin-ether-glucuronide -G1 + 2 H2O => atorvastatin-acid + 2 D-glucuronate in the cytosol. atorvastatin-ether-glucuronide -G1 beta-glucuronidase, encoded by 1116132.3.2509_56.peg.
- atorvastatin-lactone-ether-glucuronide / G3 + H2O => atorvastatin-lactone + D-glucuronate in the cytosol. atorvastatin-lactone-ether-glucuronide / G3 beta-glucuronidase, encoded by 1116132.3.2509_56.peg.
- Bis-(P-Hydroxy-Phenyl)-Pyridyl-2-Methane Glucuronide + H2O => (Bis-(P-Hydroxyphenyl)-Pyridyl-2-Methane + D-glucuronate + H+ in the cytosol. Bis-(P-Hydroxy-Phenyl)-Pyridyl-2-Methane Glucuronide beta-glucuronidase, encoded by 1116132.3.2509_56.peg.
- BILR M10 + H2O => BILR 355 + D-glucuronate + H+ in the cytosol. BILR M10 beta-glucuronidase, encoded by 1116132.3.2509_56.peg.
- BILR M12 + H2O => BILR M7 + D-glucuronate + H+ in the cytosol. BILR M12 beta-glucuronidase, encoded by 1116132.3.2509_56.peg.
- BILR M15 + H2O => BILR M14 + D-glucuronate + H+ in the cytosol. BILR M15 beta-glucuronidase, encoded by 1116132.3.2509_56.peg.
- BILR M16 + H2O => BILR 355 + D-glucuronate + H+ in the cytosol. BILR M16 beta-glucuronidase, encoded by 1116132.3.2509_56.peg.
- Bosentan Glucuronide + H2O => Bosentan + D-glucuronate + H+ in the cytosol. Bosentan Glucuronide beta-glucuronidase, encoded by 1116132.3.2509_56.peg.
- Benzoic Acid Glucuronide + H2O => benzoate + D-glucuronate + H+ in the cytosol. Benzoic Acid Glucuronide beta-glucuronidase, encoded by 1116132.3.2509_56.peg.
- Chloramphenicol [periplasm] + H+ [cytosol] + NADPH [cytosol] <=> H2O [cytosol] + NADP+ [cytosol] + Nitrosochloramphenicol [periplasm]. Chloramphenicol Microbiota nitroreduction, periplasmatic, no gene assigned.
- S-carboxy ibuprofen glucuronide + H2O => S-carboxy ibuprofen + D-glucuronate + H+ in the cytosol. S-carboxy ibuprofen beta-glucuronidase, encoded by 1116132.3.2509_56.peg.
- Carbamazepine Glucuronide + H2O => Carbamazepine + D-glucuronate in the cytosol. Carbamazepine Glucuronide beta-glucuronidase, encoded by 1116132.3.2509_56.peg.
- 4 H+ [cytosol] + 0.5 O2 [cytosol] + Ubiquinol-8 [cytosol] => H2O [cytosol] + 4 H+ [periplasm] + Ubiquinone-8 [cytosol]. Cytochrome Cbb3 oxidase (Ubiquinol), periplasmatic, no gene assigned.
- CD6168 Glucuronide + H2O => CD6168 + D-glucuronate + 2 H+ in the cytosol. CD6168 Glucuronide beta-glucuronidase, encoded by 1116132.3.2509_56.peg.
- Chloramphenicol 3-Glucuronide + H2O => Chloramphenicol + D-glucuronate in the cytosol. Chloramphenicol 3-Glucuronide beta-glucuronidase, encoded by 1116132.3.2509_56.peg.
- Carboxycelecoxib Glucuronide + H2O => Carboxycelecoxib + D-glucuronate + H+ in the cytosol. Carboxycelecoxib Glucuronide beta-glucuronidase, encoded by 1116132.3.2509_56.peg.
- Celecoxib Glucuronide + H2O => Celecoxib + D-glucuronate in the cytosol. Celecoxib Glucuronide beta-glucuronidase, encoded by 1116132.3.2509_56.peg.
- Clopidogrel Acyl-Beta-D-Glucuronide + H2O => Clopidogrel Carboxylic Acid + D-glucuronate in the cytosol. Clopidogrel Acyl-Beta-D-Glucuronide beta-glucuronidase, encoded by 1116132.3.2509_56.peg.
- cerivastatin-M1-glucuronide + H2O => cerivastatin-M1 + D-glucuronate in the cytosol. cerivastatin-M1-glucuronide beta-glucuronidase, encoded by 1116132.3.2509_56.peg.
- cerivastatin-M23-glucuronide + H2O => cerivastatin-M23 + D-glucuronate in the cytosol. cerivastatin-M23-glucuronide beta-glucuronidase, encoded by 1116132.3.2509_56.peg.
- Clonazepam [periplasm] + 3 H+ [cytosol] + 3 NADPH [cytosol] <=> 7-Aminoclonazepam [periplasm] + 2 H2O [cytosol] + 3 NADP+ [cytosol]. Clonazepam Microbiota nitroreduction, periplasmatic, no gene assigned.
- Deaminated Amiodarone Glucuronide (M14) + H2O => Deaminated Amiodarone (M5) + D-glucuronate in the cytosol. Deaminated Amiodarone Glucuronide (M14) beta-glucuronidase, encoded by 1116132.3.2509_56.peg.
- Diclofenac Acyl Glucuronide + H2O => Diclofenac + D-glucuronate + H+ in the cytosol. Diclofenac Acyl Glucuronide beta-glucuronidase, encoded by 1116132.3.2509_56.peg.
- Di-N-Desethylamiodarone Glucuronide Conjugate (DDEA_Glc) + H2O => Di-N-Desethylamiodarone (DDEA) + D-glucuronate in the cytosol. Di-N-Desethylamiodarone Glucuronide Conjugate (DDEA_Glc) beta-glucuronidase, encoded by 1116132.3.2509_56.peg.
- Desmethylastemozole Glucuronide + H2O => Desmethylastemizole + D-glucuronate in the cytosol. Desmethylastemozole Glucuronide beta-glucuronidase, encoded by 1116132.3.2509_56.peg.
- Digoxin 16-Glucuronide + H2O => Digoxin + D-glucuronate + H+ in the cytosol. Digoxin 16-Glucuronide beta-glucuronidase, encoded by 1116132.3.2509_56.peg.
- Deleobuvir Glucuronide + H2O => Deleobuvir + D-glucuronate + 2 H+ in the cytosol. Deleobuvir Glucuronide beta-glucuronidase, encoded by 1116132.3.2509_56.peg.
- Donepezil Metabolite M11 + H2O => 6-O-Desmethyldonepezil + D-glucuronate in the cytosol. Donepezil Metabolite M11 beta-glucuronidase, encoded by 1116132.3.2509_56.peg.
- Donepezil Metabolite M12 + H2O => 5-O-Desmethyl Donepezil + D-glucuronate in the cytosol. Donepezil Metabolite M12 beta-glucuronidase, encoded by 1116132.3.2509_56.peg.
- Donepezil Metabolite M13 + H2O => Donepezil Metabolite M9 + D-glucuronate in the cytosol. Donepezil Metabolite M13 beta-glucuronidase, encoded by 1116132.3.2509_56.peg.
- Donepezil Metabolite M14 + H2O => Donepezil Metabolite M9 + D-glucuronate in the cytosol. Donepezil Metabolite M14 beta-glucuronidase, encoded by 1116132.3.2509_56.peg.
- Etravarine Dihydroxylated Glucuronide + H2O => Etravarine Dihydroxylated (M4, M5, M6) + D-glucuronate + H+ in the cytosol. Etravarine Dihydroxylated Glucuronide beta-glucuronidase, encoded by 1116132.3.2509_56.peg.
- Dihydroxyvoriconazole Glucuronide + H2O => Dihydroxyvoriconazole + D-glucuronate + H+ in the cytosol. Dihydroxyvoriconazole Glucuronide beta-glucuronidase, encoded by 1116132.3.2509_56.peg.
- Dextrorphan O-Glucuronide + H2O => Dextrorphan + D-glucuronate + H+ in the cytosol. Dextrorphan O-Glucuronide beta-glucuronidase, encoded by 1116132.3.2509_56.peg.
- Efavirenz Glucuronide + H2O => Efavirenz + D-glucuronate + H+ in the cytosol. Efavirenz Glucuronide beta-glucuronidase, encoded by 1116132.3.2509_56.peg.
- Eltrombopag Glucuronide (M2) + H2O => Eltrombopag + D-glucuronate + H+ in the cytosol. Eltrombopag Glucuronide (M2) beta-glucuronidase, encoded by 1116132.3.2509_56.peg.
- Eltrombopag M4 (Glucuronide Conjugate) + H2O => D-glucuronate + H+ + Sb_Y (Intermediate Of M4) in the cytosol. Eltrombopag M4 (Glucuronide Conjugate) beta-glucuronidase, encoded by 1116132.3.2509_56.peg.
- 17beta-estradiol 3-glucosiduronic acid + H2O => Estradiol c + D-glucuronate + H+ in the cytosol. Estradiol-17-glucuronide beta-glucuronidase, encoded by 1116132.3.2509_56.peg.
- 16-Glucuronide-estriol + H2O => Estriol c + D-glucuronate + H+ in the cytosol. Estriol-16-glucuronide beta-glucuronidase, encoded by 1116132.3.2509_56.peg.
- estrone 3-glucosiduronic acid + H2O => Estrone cytosol + D-glucuronate + H+ in the cytosol. Estrone-3-glucuronide beta-glucuronidase, encoded by 1116132.3.2509_56.peg.
- Ezetimibe Glucuronide + H2O => Ezetimibe + D-glucuronate in the cytosol. Ezetimibe Glucuronide beta-glucuronidase, encoded by 1116132.3.2509_56.peg.
- 5-Fluorocytosine + H2O + H+ => 5-Fluorouracil + Ammonium in the cytosol. Cytosine Deaminase (5-Fluorocytosine), encoded by 1116132.3.939.peg.
- 5-Fluorocytosine + H2O + H+ => 5-Fluorouracil + Ammonium in the periplasm. Cytosine Deaminase (5-Fluorocytosine), periplasmatic, no gene assigned.
- fluvstatin-glucuronide + H2O => fluvastatin + D-glucuronate in the cytosol. fluvstatin-glucuronide beta-glucuronidase, encoded by 1116132.3.2509_56.peg.
- des-isopropyl-dihydro-fluvastatin-tetranor-glucuronide + H2O => des-isopropyl-dihydro-fluvastatin-tetranor + D-glucuronate in the cytosol. des-isopropyl-dihydro-fluvastatin-tetranor-glucuronide beta-glucuronidase, encoded by 1116132.3.2509_56.peg.
- Galantamine Glucuronide + H2O => D-glucuronate + Galantamine in the cytosol. Galantamine Glucuronide beta-glucuronidase, encoded by 1116132.3.2509_56.peg.
- Gemfibrozil 1-O-Beta-Glucuronide + H2O => D-glucuronate + Gemfibrozil + H+ in the cytosol. Gemfibrozil 1-O-Beta-Glucuronide beta-glucuronidase, encoded by 1116132.3.2509_56.peg.
- M3 Glucuronide + H2O => D-glucuronate + Gemfibrozil M3 (Benzoic Acid Metabolite) + H+ in the cytosol. M3 Glucuronide beta-glucuronidase, encoded by 1116132.3.2509_56.peg.
- M2 Glucuronide + H2O => D-glucuronate + Gemfibrozil M2 (Benzyl Alcohol Metabolite) + H+ in the cytosol. M2 Glucuronide beta-glucuronidase, encoded by 1116132.3.2509_56.peg.
- M1 Glucuronide + H2O => D-glucuronate + Gemfibrozil M1 (4-Ring Hydroxylated Metabolite) + H+ in the cytosol. M1 Glucuronide beta-glucuronidase, encoded by 1116132.3.2509_56.peg.
- glucuronide-thiomethyl-acetaminophen conjugate + H2O => D-glucuronate + thiomethyl-conjugate-acetaminophen in the cytosol. glucuronide-thiomethyl-acetaminophen conjugate beta-glucuronidase, encoded by 1116132.3.2509_56.peg.
- ATP [cytosol] + H2O [cytosol] + potassium [periplasm] => ADP [cytosol] + H+ [periplasm] + potassium [cytosol] + phosphate [cytosol]. H+/K+ Gastric/Non-Gastric P-ATPase And ABC ATPase, periplasmatic (EC 3.6.3.10, 3.6.3.12), no gene assigned.
- H2O + Hesperetin 3,7-Diglucuronide => D-glucuronate + Hesperetin 7-O-Glucuronide (Aglycone Of Hesperidin) in the cytosol. Hesperetin 3 7-Diglucuronide beta-glucuronidase, encoded by 1116132.3.2509_56.peg.
- H2O + Hesperetin 7-O-Glucuronide (Aglycone Of Hesperidin) => D-glucuronate + Hesperetin in the cytosol. Hesperetin 7-O-Glucuronide (Aglycone Of Hesperidin) beta-glucuronidase, encoded by 1116132.3.2509_56.peg.
- H2O + Hesperetin 3,7-Diglucuronide => D-glucuronate + Hesperetin 3-O-Glucuronide (Aglycone Of Hesperidin) in the cytosol. Hesperetin 3 7-Diglucuronide beta-glucuronidase, encoded by 1116132.3.2509_56.peg.
- H2O + Hesperetin 3-O-Glucuronide (Aglycone Of Hesperidin) => D-glucuronate + Hesperetin in the cytosol. Hesperetin 3-O-Glucuronide (Aglycone Of Hesperidin) beta-glucuronidase, encoded by 1116132.3.2509_56.peg.
- H2O + Hesperetin 3-O-Glucuronide 7-Sulfate => D-glucuronate + H+ + Hesperetin 7-O-Sulfate in the cytosol. Hesperetin 3-O-Glucuronide 7-Sulfate beta-glucuronidase, encoded by 1116132.3.2509_56.peg.
- H2O + Hesperetin 7-O-Glucuronide 3-Sulfate => D-glucuronate + H+ + Hesperetin 3-O-Sulfate in the cytosol. Hesperetin 7-O-Glucuronide 3-Sulfate beta-glucuronidase, encoded by 1116132.3.2509_56.peg.
- H2O + ibuprofen acyl glucuronide => D-glucuronate + H+ + ibuprofen-S in the cytosol. ibuprofen acyl glucuronide beta-glucuronidase, encoded by 1116132.3.2509_56.peg.
- H2O + Indomethacin Glucuronide => D-glucuronate + H+ + Indomethacin in the cytosol. Indomethacin Glucuronide beta-glucuronidase, encoded by 1116132.3.2509_56.peg.
- H2O + Indanyl Glucuronide M1 => D-glucuronate + H+ + Indinavir in the cytosol. Indanyl Glucuronide M1 beta-glucuronidase, encoded by 1116132.3.2509_56.peg.
- Acetyl-CoA + Isoniazid <=> N-Acetylisoniazid + CoA in the cytosol. 5-aminosalicylic acid acetylation, encoded by 1116132.3.2348_48.peg.
- H2O + Isosorbide 5-Mononitrate 2-Beta-D-Glucuronide => D-glucuronate + Isosorbide 5-Mononitrate in the cytosol. Isosorbide 5-Mononitrate 2-Beta-D-Glucuronide beta-glucuronidase, encoded by 1116132.3.2509_56.peg.
- H2O + Ketoprofen Glucuronide => D-glucuronate + H+ + Ketoprofen (2-(3-Benzoylphenyl)Propionic Acid) in the cytosol. Ketoprofen Glucuronide beta-glucuronidase, encoded by 1116132.3.2509_56.peg.
- H2O + Losartan-N1-glucuronide => D-glucuronate + H+ + Losartan in the cytosol. Losartan-N1-glucuronide beta-glucuronidase, encoded by 1116132.3.2509_56.peg.
- H2O + Losartan-M4 (glucuronide derivative) => D-glucuronate + H+ + Losartan-E3174/ losartan-M6 in the cytosol. Losartan-M4 (glucuronide derivative) beta-glucuronidase, encoded by 1116132.3.2509_56.peg.
- H2O + Losartan-N2-glucuronide / Losartan-M7 => D-glucuronate + H+ + Losartan in the cytosol. Losartan-N2-glucuronide / Losartan-M7 beta-glucuronidase, encoded by 1116132.3.2509_56.peg.
- H2O + Midazolam-Glucuronide => D-glucuronate + H+ + Midazolam in the cytosol. Midazolam-glucuronide beta-glucuronidase, encoded by 1116132.3.2509_56.peg.
- H2O + Midazolam Glucuronide => D-glucuronate + Midazolam in the cytosol. Midazolam Glucuronide beta-glucuronidase, encoded by 1116132.3.2509_56.peg.
- H2O + Misonidazole Glucuronide => D-glucuronate + Misonidazole in the cytosol. Misonidazole Glucuronide beta-glucuronidase, encoded by 1116132.3.2509_56.peg.
- H2O + Morphine 3-Glucuronide => D-glucuronate + H+ + Morphine in the cytosol. Morphine 3-Glucuronide beta-glucuronidase, encoded by 1116132.3.2509_56.peg.
- H2O + Morphine 6-Glucuronide => D-glucuronate + H+ + Morphine in the cytosol. Morphine 6-Glucuronide beta-glucuronidase, encoded by 1116132.3.2509_56.peg.
- H2O + Metronidazole Beta-D-Glucuronide => D-glucuronate + Metronidazole in the cytosol. Metronidazole Beta-D-Glucuronide beta-glucuronidase, encoded by 1116132.3.2509_56.peg.
- H2O + Nisoldipine (M5) Glucuronide => D-glucuronate + H+ + Nisoldipine (M5) in the cytosol. Nisoldipine (M5) Glucuronide beta-glucuronidase, encoded by 1116132.3.2509_56.peg.
- H2O + H+ + Norverapamil Glucuronide => D-glucuronate + Norverapamil in the cytosol. Norverapamil Glucuronide beta-glucuronidase, encoded by 1116132.3.2509_56.peg.
- Norverapamil [cytosol] => Norverapamil [periplasm]. beta-glucuronidase reaction product export Norverapamil, periplasmatic, no gene assigned.
- 3 H+ [periplasm] + 3 NADPH [cytosol] + Nitrazepam, Benzalin, Neozepam [periplasm] <=> 7-Amino Nitrozepam [periplasm] + 2 H2O [periplasm] + 3 NADP+ [cytosol]. Nitrazepam Microbiota nitroreduction, periplasmatic, no gene assigned.
- N-Hydroxylated Phenacetin Glucuronide + H2O => N-Hydroxylated Phenacetin + D-glucuronate in the cytosol. N-Hydroxylated Phenacetin Glucuronide beta-glucuronidase, encoded by 1116132.3.2509_56.peg.
- H2O + O-Desmethylepigalantamine Glucuronide => D-glucuronate + O-Desmethylepigalantamine in the cytosol. O-Desmethylepigalantamine Glucuronide beta-glucuronidase, encoded by 1116132.3.2509_56.peg.
- H2O + O-Desmethylgalantamine Glucuronide => D-glucuronate + O-Desmethylgalantamine in the cytosol. O-Desmethylgalantamine Glucuronide beta-glucuronidase, encoded by 1116132.3.2509_56.peg.
- H2O + Etravarine Monohydroxylated Glucuronide (M7) => D-glucuronate + H+ + Etravarine Monohydroxylated (M1, M2, M3) in the cytosol. Etravarine Monohydroxylated Glucuronide (M7) beta-glucuronidase, encoded by 1116132.3.2509_56.peg.
- H2O + Phenobarbital O-Glucuronide => D-glucuronate + P-Hydroxyphenobarbital in the cytosol. Phenobarbital O-Glucuronide beta-glucuronidase, encoded by 1116132.3.2509_56.peg.
- H2O + 3-(3-Hydroxyphenyl)Propionate Glucuronide => D-glucuronate + p-hydroxyphenylpropionic acid in the cytosol. 3-(3-Hydroxyphenyl)Propionate Glucuronide beta-glucuronidase, encoded by 1116132.3.2509_56.peg.
- H2O + Phenacetin Glucuronide => N-Hydroxylated Phenacetin + D-glucuronate in the cytosol. Phenacetin Glucuronide beta-glucuronidase, encoded by 1116132.3.2509_56.peg.
- H2O + Probenecid Acyl Beta-D-Glucuronide => D-glucuronate + H+ + Probenecid in the cytosol. Probenecid Acyl Beta-D-Glucuronide beta-glucuronidase, encoded by 1116132.3.2509_56.peg.
- H2O + Prontosil Glucuronide => D-glucuronate + Prontosil in the cytosol. Prontosil Glucuronide beta-glucuronidase, encoded by 1116132.3.2509_56.peg.
- H2O + Propranolol Glucuronide => D-glucuronate + Propranolol in the cytosol. Propranolol Glucuronide beta-glucuronidase, encoded by 1116132.3.2509_56.peg.
- H2O + Paroxetine Mii Glucuronide => D-glucuronate + H+ + Paroxetine Mii in the cytosol. Paroxetine Mii Glucuronide beta-glucuronidase, encoded by 1116132.3.2509_56.peg.
- H2O + Paroxetine Mi Glucuronide => D-glucuronate + H+ + Paroxetine Mi in the cytosol. Paroxetine Mi Glucuronide beta-glucuronidase, encoded by 1116132.3.2509_56.peg.
- 2 H2O + pitavastatin-glucuronide => 2 D-glucuronate + 2 H+ + pitavastatin in the cytosol. pitavastatin-glucuronide beta-glucuronidase, encoded by 1116132.3.2509_56.peg.
- H2O + pravastatin glucuronide => D-glucuronate + pravastatin in the cytosol. pravastatin glucuronide beta-glucuronidase, encoded by 1116132.3.2509_56.peg.
- H2O + Lactam N-Glucuronide Of R406 => D-glucuronate + H+ + R406 in the cytosol. Lactam N-Glucuronide Of R406 beta-glucuronidase, encoded by 1116132.3.2509_56.peg.
- H2O + Glucuronide R529 => D-glucuronate + H+ + R529 in the cytosol. Glucuronide R529 beta-glucuronidase, encoded by 1116132.3.2509_56.peg.
- H2O + regorafenib-N-ß-glucuronide => D-glucuronate + H+ + Regorafenib in the cytosol. Regorafenib-glucuronide beta-glucuronidase, encoded by 1116132.3.2509_56.peg.
- H2O + Repaglinide Acyl-Beta-D-Glucuronide => D-glucuronate + H+ + Repaglinide in the cytosol. Repaglinide Acyl-Beta-D-Glucuronide beta-glucuronidase, encoded by 1116132.3.2509_56.peg.
- H2O + SKF 104557 Carbamyl Glucuronide => CO2 + D-glucuronate + H+ + SKF 104557 (N-Despropyl Ropinirole) in the cytosol. SKF 104557 Carbamyl Glucuronide beta-glucuronidase, encoded by 1116132.3.2509_56.peg.
- H2O + SKF 96990 Glucuronide => D-glucuronate + SKF 96990 in the cytosol. SKF 96990 Glucuronide beta-glucuronidase, encoded by 1116132.3.2509_56.peg.
- H2O + SKF 89124 Glucuronide => D-glucuronate + Hydroxy Ropinirole in the cytosol. SKF 89124 Glucuronide beta-glucuronidase, encoded by 1116132.3.2509_56.peg.
- 2 H2O + rosuvastatin-glucuronide => 2 D-glucuronate + 2 H+ + rosuvastatin in the cytosol. rosuvastatin-glucuronide beta-glucuronidase, encoded by 1116132.3.2509_56.peg.
- R-6-Hydroxywarfarin Glucuronate + H2O => R-6-Hydroxywarfarin + D-glucuronate + 2 H+ in the cytosol. R-6-Hydroxywarfarin Glucuronate beta-glucuronidase, encoded by 1116132.3.2509_56.peg.
- R-7-Hydroxy Warfarin Glucuronate + H2O => R-7-Hydroxywarfarin + D-glucuronate + 2 H+ in the cytosol. R-7-Hydroxy Warfarin Glucuronate beta-glucuronidase, encoded by 1116132.3.2509_56.peg.
- R-8-Hydroxywarfarin Glucuronate + H2O => R-8-Hydroxywarfarin + D-glucuronate + 2 H+ in the cytosol. R-8-Hydroxywarfarin Glucuronate beta-glucuronidase, encoded by 1116132.3.2509_56.peg.
- H2O + SCH 488128 => Ezetimibe + D-glucuronate in the cytosol. SCH 488128 beta-glucuronidase, encoded by 1116132.3.2509_56.peg.
- H2O + SCH 57871 Glucuronide => D-glucuronate + SCH 57871 in the cytosol. SCH 57871 Glucuronide beta-glucuronidase, encoded by 1116132.3.2509_56.peg.
- 2-Demethylmenaquinol 8 [cytosol] + selenate [periplasm] => 2-Demethylmenaquinone 8 [cytosol] + H2O [periplasm] + selenite [periplasm]. Selenate reductase (2-demethylmenaquinone), periplasmatic, no gene assigned.
- Menaquinol 8 [cytosol] + selenate [periplasm] => H2O [periplasm] + Menaquinone 8 [cytosol] + selenite [periplasm]. Selenate reductase (Menaquinol), periplasmatic, no gene assigned.
- H2O + Nw 1689 Acyl Glucuronide => D-glucuronate + H+ + Nw 1689 (N-Dealkylated Safinamide) in the cytosol. Nw 1689 Acyl Glucuronide beta-glucuronidase, encoded by 1116132.3.2509_56.peg.
- H2O + Sulfathiazole Glucuronide => D-glucuronate + Sulfathiazole in the cytosol. Sulfathiazole Glucuronide beta-glucuronidase, encoded by 1116132.3.2509_56.peg.
- H2O + simvastatin-acyl-glucuronide => D-glucuronate + H+ + simvastatin dihydroxy acid form in the cytosol. simvastatin-acyl-glucuronide beta-glucuronidase, encoded by 1116132.3.2509_56.peg.
- H2O + 2-Sulfamoylacetylphenol Glucuronide => D-glucuronate + H+ + 2-Sulfamoylacetylphenol in the cytosol. 2-Sulfamoylacetylphenol Glucuronide beta-glucuronidase, encoded by 1116132.3.2509_56.peg.
- H2O + SN38 glucuronide => D-glucuronate + H+ + SN-38 in the cytosol. SN38 glucuronide beta-glucuronidase, encoded by 1116132.3.2509_56.peg.
- H2O + Sulfinpyrazone Glucuronide => D-glucuronate + Sulfinpyrazone in the cytosol. Sulfinpyrazone Glucuronide beta-glucuronidase, encoded by 1116132.3.2509_56.peg.
- H2O + Sulfinpyrazone Sulfone Glucuronide => D-glucuronate + Sulfinpyrazone Sulfone in the cytosol. Sulfinpyrazone Sulfone Glucuronide beta-glucuronidase, encoded by 1116132.3.2509_56.peg.
- H2O + Sitagliptin M3 (Ether Glucuronide Conjugate Of A Hydroxylated Derivative) => D-glucuronate + Sitagliptin in the cytosol. Sitagliptin M3 (Ether Glucuronide Conjugate Of A Hydroxylated Derivative) beta-glucuronidase, encoded by 1116132.3.2509_56.peg.
- H2O + H+ + Sitagliptin M4 (N-Carbomyl Glucuronide Conjugate) => CO2 + D-glucuronate + Sitagliptin in the cytosol. Sitagliptin M4 (N-Carbomyl Glucuronide Conjugate) beta-glucuronidase, encoded by 1116132.3.2509_56.peg.
- S-4-Hydroxywarfarin Glucuronate + H2O => S-4-Hydroxywarfarin + D-glucuronate + 2 H+ in the cytosol. S-4-Hydroxywarfarin Glucuronate beta-glucuronidase, encoded by 1116132.3.2509_56.peg.
- S-6-Hydroxywarfarin Glucuronate + H2O => S-6-Hydroxywarfarin + D-glucuronate + 2 H+ in the cytosol. S-6-Hydroxywarfarin Glucuronate beta-glucuronidase, encoded by 1116132.3.2509_56.peg.
- H2O + N-(2-Methyl-3-Chlorophenyl)-Anthranilic Acid => D-glucuronate + H+ + Tolfenamic Acid in the cytosol. N-(2-Methyl-3-Chlorophenyl)-Anthranilic Acid beta-glucuronidase, encoded by 1116132.3.2509_56.peg.
- H2O + Troglitazone Glucuronide => D-glucuronate + Troglitazone in the cytosol. Troglitazone Glucuronide beta-glucuronidase, encoded by 1116132.3.2509_56.peg.
- 2 H+ [periplasm] + NADH [cytosol] + NADP+ [cytosol] => 2 H+ [cytosol] + NAD+ [cytosol] + NADPH [cytosol]. NAD(P) transhydrogenase, periplasmatic (EC 1.6.1.1), no gene assigned.
- H2O + N-(2-Hydroxymethyl-3-Chlorophenyl)-Anthranilic Acid => D-glucuronate + H+ + Tolfenamic Acid 2 in the cytosol. N-(2-Hydroxymethyl-3-Chlorophenyl)-Anthranilic Acid beta-glucuronidase, encoded by 1116132.3.2509_56.peg.
- H2O + N-(2-Hydroxymethyl-3-Chloro-4-Hydroxyphenyl)-Anthranilic Acid => D-glucuronate + H+ + Tolfenamic Acid 2A in the cytosol. N-(2-Hydroxymethyl-3-Chloro-4-Hydroxyphenyl)-Anthranilic Acid beta-glucuronidase, encoded by 1116132.3.2509_56.peg.
- H2O + N-(2-Formyl-3-Chlorophenyl) Anthranilic Acid => D-glucuronate + H+ + Tolfenamic Acid 3 in the cytosol. N-(2-Formyl-3-Chlorophenyl) Anthranilic Acid beta-glucuronidase, encoded by 1116132.3.2509_56.peg.
- H2O + Tolfenamic Acid M4A => D-glucuronate + H+ + Tolfenamic Acid 1A in the cytosol. Tolfenamic Acid M4A beta-glucuronidase, encoded by 1116132.3.2509_56.peg.
- H2O + N-(2-Methyl-3- Chloro-4-Hydroxyphenyl)-Anthranilic Acid => D-glucuronate + H+ + Tolfenamic Acid 1A in the cytosol. N-(2-Methyl-3- Chloro-4-Hydroxyphenyl)-Anthranilic Acid beta-glucuronidase, encoded by 1116132.3.2509_56.peg.
- H2O + Tolfenamic Acid M5A => D-glucuronate + Tolfenamic Acid 1B in the cytosol. Tolfenamic Acid M5A beta-glucuronidase, encoded by 1116132.3.2509_56.peg.
- H2O + Tolfenamic Acid M5B => D-glucuronate + N-(2-Methyl-3-Chloro-5-Hydroxyphenyl)-Anthranilic Acid in the cytosol. Tolfenamic Acid M5B beta-glucuronidase, encoded by 1116132.3.2509_56.peg.
- H2O + N-(2-Methyl-3-Chloro-5-Hydroxyphenyl)-Anthranilic Acid => D-glucuronate + H+ + Tolfenamic Acid 1B in the cytosol. N-(2-Methyl-3-Chloro-5-Hydroxyphenyl)-Anthranilic Acid beta-glucuronidase, encoded by 1116132.3.2509_56.peg.
- H2O + N-(2-Carboxy-3-Chlorophenyl)-Anthranilic Acid => D-glucuronate + H+ + Tolfenamic Acid 4 in the cytosol. N-(2-Carboxy-3-Chlorophenyl)-Anthranilic Acid beta-glucuronidase, encoded by 1116132.3.2509_56.peg.
- H2O + N-(2-Methyl-3-Chloro-4-Metoxyphenyl)-Anthranilic Acid => D-glucuronate + H+ + Tolfenamic Acid 1X in the cytosol. N-(2-Methyl-3-Chloro-4-Metoxyphenyl)-Anthranilic Acid beta-glucuronidase, encoded by 1116132.3.2509_56.peg.
- H2O + Telmisartan Glucuronide => D-glucuronate + H+ + Telmisartan in the cytosol. Telmisartan Glucuronide beta-glucuronidase, encoded by 1116132.3.2509_56.peg.
- H2O + Tolcapone N-Acetyl Amino Glucuronide => D-glucuronate + Tolcapone N-Acetyl Amino Metabolite in the cytosol. Tolcapone N-Acetyl Amino Glucuronide beta-glucuronidase, encoded by 1116132.3.2509_56.peg.
- H2O + Tolcapone Amine Glucuronide => D-glucuronate + Tolcapone Amine Derivative in the cytosol. Tolcapone Amine Glucuronide beta-glucuronidase, encoded by 1116132.3.2509_56.peg.
- H2O + Tolcapone 3-Beta-D-Glucuronide => D-glucuronate + Tolcapone in the cytosol. Tolcapone 3-Beta-D-Glucuronide beta-glucuronidase, encoded by 1116132.3.2509_56.peg.
- H2O + Tempol 1-O-Glucuronide And 4-O-Glucoside => D-glucuronate + H+ + Tempol 4-O-Glucoside in the cytosol. Tempol 1-O-Glucuronide And 4-O-Glucoside beta-glucuronidase, encoded by 1116132.3.2509_56.peg.
- H2O + Tempol 4-O-Glucuronide => D-glucuronate + H+ + Tempol Hydroxylamine in the cytosol. Tempol 4-O-Glucuronide beta-glucuronidase, encoded by 1116132.3.2509_56.peg.
- H2O + thiomethyl-sulphoxide-acetaminophen-glucuronide => D-glucuronate + thiomethyl-sulphoxide-conjugate-acetaminophen in the cytosol. thiomethyl-sulphoxide-acetaminophen-glucuronide beta-glucuronidase, encoded by 1116132.3.2509_56.peg.
- 2 S-Adenosyl-L-homocysteine + Eltrombopag M3 (Glucuronide Conjugate) + 4 H+ + 2 NADH => 2 S-Adenosyl-L-methionine + D-glucuronate + 2 NAD+ + Sb-611855 (Intermediate Of M3) in the cytosol. Eltrombopag M3 (Glucuronide Conjugate) beta-glucuronidase, encoded by 1116132.3.2509_56.peg.
- S-Adenosyl-L-methionine + glucuronide-conjugate of 3-methoxy-acetaminophen + H2O => 3-methoxy-acetaminophen + S-Adenosyl-L-homocysteine + D-glucuronate + H+ in the cytosol. glucuronide-conjugate of 3-methoxy-acetaminophen beta-glucuronidase, encoded by 1116132.3.2509_56.peg.

Subsystem: Drug metabolism